Gut microbiome atlas model msp_0315: phytyl diphosphate biosynthesis
Organism: Firmicutes bacterium CAG:145 (metagenomic species pangenome msp_0315)
3 reactions.
The model file names no subsystems; reactions are grouped by the subsystem or pathway that their identifiers have in BiGG, VMH, KEGG or MetaCyc, so a group may be only a fragment of its pathway.

1. dihydrogeranylgeranyl-diphosphate:NADP+ oxidoreductase, EC 1.3.1.-
   NADPH + H+ + Geranylgeranyl diphosphate → NADP + Dihydrogeranylgeranyl diphosphate  (cytosol)

2. tetrahydrogeranylgeranyl-diphosphate:NADP+ oxidoreductase, EC 1.3.1.-
   NADPH + H+ + Dihydrogeranylgeranyl diphosphate ⇌ NADP + Tetrahydrogeranylgeranyl diphosphate  (cytosol)

3. phytyl-diphosphate:NADP+ oxidoreductase, EC 1.3.1.-
   NADPH + H+ + Tetrahydrogeranylgeranyl diphosphate ⇌ NADP + Phytyl diphosphate  (cytosol)